One subsystem of bin_101 (msysbio/microbetag), a genome-scale metabolic model of an organism or community that the file does not name: 10 reactions and 10 genes.
The model file names no subsystems; reactions are grouped by the subsystem or pathway that their identifiers have in BiGG, VMH, KEGG or MetaCyc, so a group may be only a fragment of its pathway.

reaction | equation | compartment | EC | gene rule | PMID
Aconitate hydratase | Citrate <-> Isocitrate | cytosol | 4.2.1.3 | c_000000004947_27414_28679__ or c_000000050875_6235_8205__ | -
Aconitase (half-reaction B, Isocitrate hydro-lyase) | Cis-Aconitate + H2O <-> Isocitrate | cytosol | 4.2.1.3 | c_000000050875_6235_8205__ | -
Isocitrate dehydrogenase (NADP) | Isocitrate + NADP+ <-> 2-Oxoglutarate + CO2 + NADPH | cytosol | 1.1.1.42 | c_000000004947_24791_25774__ or c_000000050875_8211_9572__ | -
2-Oxogluterate dehydrogenase | 2-Oxoglutarate + CoA + NAD+ -> CO2 + NADH + Succinyl-CoA | cytosol | 1.2.1.52, 1.2.4.2, 1.8.1.4, 2.3.1.61 | c_000000013375_4116_5525__ | -
Succinyl-CoA synthetase (ADP-forming) | ATP + CoA + Succinate <-> ADP + Phosphate + Succinyl-CoA | cytosol | 6.2.1.5 | c_000000005343_43755_44630__ or (c_000000002768_9110_10246__ and c_000000005343_43755_44630__) | -
Aconitase (half-reaction A, Citrate hydro-lyase) | Citrate <-> Cis-Aconitate + H2O | cytosol | 4.2.1.3 | c_000000050875_6235_8205__ | -
Fumarate reductase | Fumarate + Menaquinol 8 -> Menaquinone 8 + Succinate | cytosol | - | c_000000002415_34981_36663__ | -
Fumarate reductase | 2-Demethylmenaquinol 8 + Fumarate -> 2-Demethylmenaquinone 8 + Succinate | cytosol | 1.3.99.1 | c_000000002415_34981_36663__ | -
Fumarase | Fumarate + H2O <-> L-Malate | cytosol | 4.2.1.2 | c_000000002415_40398_41267__ and c_000000002415_41267_41857__ | -
Succinate dehydrogenase | FADH2 + Fumarate -> FAD + Succinate | cytosol | 1.3.5.1 | c_000000002415_34981_36663__ | -

Subsystem: Citric Acid Cycle